Nitrotoluene degradation - Enterobacter sp. JBIWA008
KEGG pathway env00633
Organism: Enterobacter sp. JBIWA008 (Prokaryotes > Bacteria > Enterobacteria > Enterobacter)
Derived from the reference map by orthology, which does not show that the pathway is active here.
Only part of this genome's gene assignments is listed here.
Class: Metabolism > Xenobiotics biodegradation and metabolism

[Reactions]
- Trinitrotoluene => 4-Hydroxylamino-2,6-dinitrotoluene. Trinitrotoluene + 2 NADPH + 2 H+ <=> 4-Hydroxylamino-2,6-dinitrotoluene + 2 NADP+ + H2O (R08014, EC 1.-.-.-). Catalysed by nitroreductase / dihydropteridine reductase: nfsB (KGP24_06050).
- Trinitrotoluene => 4-Hydroxylamino-2,6-dinitrotoluene. Trinitrotoluene + 2 NADH + 2 H+ <=> 4-Hydroxylamino-2,6-dinitrotoluene + 2 NAD+ + H2O (R08017, EC 1.-.-.-). Catalysed by nitroreductase / dihydropteridine reductase: nfsB.
- Trinitrotoluene => 2-Hydroxylamino-4,6-dinitrotoluene. Trinitrotoluene + 2 NADH + 2 H+ <=> 2-Hydroxylamino-4,6-dinitrotoluene + 2 NAD+ + H2O (R08042, EC 1.-.-.-). Catalysed by nitroreductase / dihydropteridine reductase: nfsB.
